Cofactor and Prosthetic Group Metabolism in an organism or community that the file does not name
Subsystem of SRR9275057.asm1 (Gibbons-Lab/2021_microbiome_course_data), a genome-scale metabolic model of an organism or community that the file does not name. It holds 23 reactions and 24 genes.
The model file names no subsystems; reactions are grouped by the subsystem or pathway that their identifiers have in BiGG, VMH, KEGG or MetaCyc, so a group may be only a fragment of its pathway.

- H2O + Thiamin -> 4-Amino-5-hydroxymethyl-2-methylpyrimidine + 4-Methyl-5-(2-hydroxyethyl)-thiazole + H+ in the cytosol. Aminopyrimidine aminohydrolase, no gene assigned.
- GTP + 3 H2O -> 2 5 Diamino 6 hydroxy 4 5 phosphoribosylamino pyrimidine + Formate + 2 H+ + Diphosphate in the cytosol. GTP cyclohydrolase II, encoded by k141_69_2.
- ATP + GTP -> AMP + Guanosine 3'-diphosphate 5'-triphosphate + H+ in the cytosol. ATP:GTP 3'-diphosphotransferase (EC 2.7.6.5), encoded by k141_135_61.
- 6-hydroxymethyl dihydropterin + ATP -> 6-hydroxymethyl-dihydropterin pyrophosphate + AMP + H+ in the cytosol. 6-hydroxymethyl-dihydropterin pyrophosphokinase, encoded by k141_104_74.
- Nicotinate D-ribonucleoside + Phosphate <-> Nicotinate + Alpha-D-Ribose 1-phosphate + H+ in the cytosol. Nucleotide phosphatase, encoded by k141_121_14.
- Phosphate + N Ribosylnicotinamide <-> Nicotinamide + Alpha-D-Ribose 1-phosphate + H+ in the cytosol. Purine-nucleoside phosphorylase, encoded by k141_121_14.
- Beta-Alanine + ATP + (R)-Pantoate -> AMP + (R)-Pantothenate + Diphosphate + H+ in the cytosol. Pantothenate synthase, encoded by k141_35_131.
- ATP + (R)-Pantothenate -> D-4'-Phosphopantothenate + ADP + H+ in the cytosol. Pantothenate kinase, encoded by k141_100_4.
- D-4'-Phosphopantothenate + CTP + L-Cysteine -> N-((R)-4-Phosphopantothenoyl)-L-cysteine + CMP + Diphosphate + H+ in the cytosol. Phosphopantothenate-cysteine ligase, encoded by k141_35_122.
- ATP + Pyridoxal -> ADP + Pyridoxal 5'-phosphate + H+ in the cytosol. Pyridoxal kinase, encoded by k141_87_8.
- ATP + Riboflavin C17H20N4O6 -> ADP + FMN C17H19N4O9P + H+ in the cytosol. Riboflavin kinase, encoded by k141_111_51.
- ATP + FMN C17H19N4O9P + H+ -> FAD + Diphosphate in the cytosol. FMN adenylyltransferase, encoded by k141_111_51.
- 4-(1-D-Ribitylamino)-5-aminouracil + 3,4-dihydroxy-2-butanone 4-phosphate -> 6,7-Dimethyl-8-(1-D-ribityl)lumazine + 2 H2O + Phosphate in the cytosol. Riboflavin synthase, encoded by k141_112_9.
- Fe2+ + Staphyloferrin A <-> Iron bound extracellular staphyloferrin A in the extracellular space. Staphyloferrin A Mediated Iron Acquisition, encoded by k141_152_65.
- Fe2+ + Staphyloferrin B <-> Iron bound extracellular staphyloferrin B in the extracellular space. Staphyloferrin B Mediated Iron Acquisition, encoded by k141_152_65.
- 2 Superoxide anion + 2 H+ -> Hydrogen peroxide + O2 in the cytosol. Superoxide dismutase, encoded by k141_150_9.
- Hydrogen peroxide + Reduced thioredoxin -> 2 H2O + Oxidized thioredoxin in the cytosol. Hydrogen peroxide reductase (thioredoxin) (EC 1.11.1.15, 1.11.1.16), encoded by k141_155_82 or k141_48_13 or k141_53_24 or (k141_132_50 and k141_132_59) or (k141_132_50 and k141_155_82) or (k141_132_50 and k141_25_36) or (k141_155_82 and k141_48_13) or (k141_155_82 and k141_53_24) or (k141_48_13 and k141_53_24) or (k141_155_82 and k141_53_23 and k141_53_24) or (k141_25_36 and k141_53_23 and k141_53_24).
- ATP + L-Cysteine + 1-deoxy-D-xylulose 5-phosphate + L-Tyrosine -> 4-Hydroxy-benzyl alcohol + 4-Methyl-5-(2-phosphoethyl)-thiazole + L-Alanine + AMP + CO2 + H2O + Diphosphate + H+ in the cytosol. Thiazole phosphate synthesis, encoded by k141_35_226.
- GcvH N6-(lipoyl)lysine + Glycine + H+ -> CO2 + S-Aminomethyldihydrolipoylprotein (gcvH) in the cytosol. Glycine-cleavage complex, encoded by k141_131_12 and k141_55_27.
- S-Aminomethyldihydrolipoylprotein (gcvH) + 5,6,7,8-Tetrahydrofolate -> Dihydrolipolprotein (gcvH) + 5,10-Methylenetetrahydrofolate + Ammonium in the cytosol. Glycine cleavage complex, encoded by k141_100_20 and k141_55_27.
- Dihydrolipolprotein (gcvH) + NAD+ <-> GcvH N6-(lipoyl)lysine + H+ + NADH in the cytosol. Glycine-cleavage complex, encoded by k141_55_27.
- N-Lipoyl gcvh-L protein + NAD+ -> N-Lipoyl ADP-ribose gcvh-L protein + Nicotinamide in the cytosol. GcvH-L complex ADP ribosylation, no gene assigned.
- N-Lipoyl ADP-ribose gcvh-L protein + H2O -> ADPribose + N-Lipoyl gcvh-L protein + H+ in the cytosol. GcvH-L complex reverse ADP ribosylation, encoded by k141_21_29.